One subsystem of AGORA2 Escherichia coli KTE140, a genome-scale metabolic model of Escherichia coli KTE140, version 2.01: 16 reactions and 19 genes.

1. ATP phosphoribosyltransferase, EC 2.4.2.17
   ATP + 5-Phospho-alpha-D-ribose 1-diphosphate => Diphosphate + 1-(5-Phosphoribosyl)-ATP  (cytosol)
   Genes: 1182720.3.2728_1.peg

2. phosphoribosyl-ATP pyrophosphatase, EC 3.6.1.31
   Water + 1-(5-Phosphoribosyl)-ATP => proton + Diphosphate + 1-(5-Phosphoribosyl)-AMP  (cytosol)
   Genes: 1182720.3.2735_5_4.peg

3. phosphoribosyl-AMP cyclohydrolase, EC 3.5.4.19
   Water + 1-(5-Phosphoribosyl)-AMP => 1-(5-Phosphoribosyl)-5-[(5-phosphoribosylamino)methylideneamino]imidazole-4-carboxamide  (cytosol)
   Genes: 1182720.3.2735_5_4.peg

4. 1-(5-phosphoribosyl)-5-[(5-phosphoribosylamino)methylideneamino)imidazole-4-carboxamide isomerase, EC 5.3.1.16
   1-(5-Phosphoribosyl)-5-[(5-phosphoribosylamino)methylideneamino]imidazole-4-carboxamide <=> 5-[(5-phospho-1-deoxyribulos-1-ylamino)methylideneamino]-1-(5-phosphoribosyl)imidazole-4-carboxamide  (cytosol)
   Genes: 1182720.3.2733_6.peg

5. Imidazole-glycerol-3-phosphate synthase, EC 2.4.2.-
   L-glutamine + 5-[(5-phospho-1-deoxyribulos-1-ylamino)methylideneamino]-1-(5-phosphoribosyl)imidazole-4-carboxamide => 5-Amino-1-(5-Phospho-D-ribosyl)imidazole-4-carboxamide + D-erythro-1-(Imidazol-4-yl)glycerol 3-phosphate + L-glutamate + proton  (cytosol)
   Genes: 1182720.3.2732_7.peg

6. imidazoleglycerol-phosphate dehydratase, EC 4.2.1.19
   D-erythro-1-(Imidazol-4-yl)glycerol 3-phosphate => Water + 3-(Imidazol-4-yl)-2-oxopropyl phosphate  (cytosol)
   Genes: 1182720.3.2731_11_8.peg

7. Histidinol-phosphate aminotransferase (EC 2.6.1.9)
   2-Oxoglutarate + L-Histidinol phosphate <=> L-glutamate + 3-(Imidazol-4-yl)-2-oxopropyl phosphate  (cytosol)
   Genes: 1182720.3.2730_9.peg

8. formimidoylglutamase, EC 3.5.3.8
   N-Formimidoyl-L-glutamate + Water + proton => Formamide + L-glutamate  (cytosol)
   Genes: A1YQ_RS23235

9. histidinol-phosphatase, EC 3.1.3.15
   Water + L-Histidinol phosphate => L-Histidinol + hydrogenphosphate  (cytosol)
   Genes: 1182720.3.2731_11_8.peg

10. histidinol dehydrogenase, EC 1.1.1.23
   Water + L-Histidinol + 2 Nicotinamide adenine dinucleotide => 3 proton + L-histidine + 2 Nicotinamide adenine dinucleotide - reduced  (cytosol)
   Genes: 1182720.3.2729_15.peg

11. Histidine Decarboxylase, EC 4.1.1.22, 4.1.1.28
   proton + L-histidine => Carbon dioxide + Histamine  (cytosol)
   Genes: A1YQ_RS00130 or WP_001005578.1

12. L-histidinol:NAD+ oxidoreductase
   L-Histidinol + Nicotinamide adenine dinucleotide <=> proton + L-Histidinal + Nicotinamide adenine dinucleotide - reduced  (cytosol)
   Genes: (A1YQ_RS10650 or WP_001544684.1) or (WP_001544684.1 or A1YQ_RS10650)

13. L-histidinal:NAD+ oxidoreductase
   Water + L-Histidinal + Nicotinamide adenine dinucleotide => 2 proton + L-histidine + Nicotinamide adenine dinucleotide - reduced  (cytosol)
   Genes: (A1YQ_RS10650 or WP_001544684.1) or (WP_001544684.1 or A1YQ_RS10650)

14. Imidazole Acetaldeyde Dehydrogenase, EC 1.2.1.3
   Water + imidazole-4-acetaldehyde + Nicotinamide adenine dinucleotide => 2 proton + imidazol-4-ylacetate + Nicotinamide adenine dinucleotide - reduced  (cytosol)
   Genes: WP_001306609.1 or WP_001075682.1 or WP_000153502.1 or A1YQ_RS26955 or WP_000115926.1

15. iad[c] amidohydrolase, EC 3.5.1.4
   Water + Indole-3-acetamide => indole-3-acetate + Ammonium  (cytosol)
   Genes: A1YQ_RS19775

16. N-Formyl-L-aspartate amidohydrolase
   Water + N-Formyl-L-aspartate <=> L-aspartate + Formate  (cytosol)
   Genes: A1YQ_RS12065

Subsystem: Histidine metabolism